One subsystem of bin24.fa_assembly.RAST.mdl (vicru93/Community-scale-metabolic-modelling-in-AD), a genome-scale metabolic model of an organism or community that the file does not name: 19 reactions and 28 genes.
The model file names no subsystems; reactions are grouped by the subsystem or pathway that their identifiers have in BiGG, VMH, KEGG or MetaCyc, so a group may be only a fragment of its pathway.

- H2O + L-Arginine => NH3 + Citrulline in the cytosol. L-Arginine iminohydrolase (EC 3.5.3.6), encoded by bin24.fa_assembly.RAST.CDS.1480 and bin24.fa_assembly.RAST.CDS.1480_mRNA. Rhea 19600; KEGG R00552; MetaNetX MNXR141840, MNXR95941.
- H2O + N-Acetyl-L-citrulline <=> Acetate + Citrulline in the cytosol. N-acetyl-L-citrulline amidohydrolase (EC 3.5.1.16), encoded by bin24.fa_assembly.RAST.CDS.1539 and bin24.fa_assembly.RAST.CDS.1539_mRNA. KEGG R09107; MetaNetX MNXR112547.
- H2O + N-Acetylornithine <=> Acetate + Ornithine in the cytosol. N2-Acetyl-L-ornithine amidohydrolase (EC 3.5.1.14, 3.5.1.16), encoded by bin24.fa_assembly.RAST.CDS.1539 and bin24.fa_assembly.RAST.CDS.1539_mRNA. Rhea 15944; KEGG R00669; MetaNetX MNXR95377.
- Ornithine + Carbamoylphosphate => Phosphate + H+ + Citrulline in the cytosol. Carbamoyl-phosphate:L-ornithine carbamoyltransferase (EC 2.1.3.3), encoded by bin24.fa_assembly.RAST.CDS.1481 and bin24.fa_assembly.RAST.CDS.1481_mRNA. Rhea 19516; KEGG R01398; MetaNetX MNXR102137, MNXR141874.
- L-Arginine + H+ => CO2 + Agmatine in the cytosol. L-arginine carboxy-lyase (agmatine-forming) (EC 4.1.1.19), encoded by bin24.fa_assembly.RAST.CDS.1081_mRNA and bin24.fa_assembly.RAST.CDS.1397 and bin24.fa_assembly.RAST.CDS.1397_mRNA and bin24.fa_assembly.RAST.CDS.1081. Rhea 17644; KEGG R00566; MetaNetX MNXR95940.
- H2O + Agmatine => Urea + Putrescine in the cytosol. Agmatine amidinohydrolase (EC 3.5.3.11), encoded by bin24.fa_assembly.RAST.CDS.1084_mRNA and bin24.fa_assembly.RAST.CDS.1084. Rhea 13932; KEGG R01157; MetaNetX MNXR95554.
- NADPH + H+ + Putrescine + L-Aspartate4-semialdehyde <=> H2O + NADP + (2S)-2-amino-5-[(3-aminopropyl)amino]pentanoate in the cytosol. carboxyspermidine:NADP+ oxidoreductase (EC 1.5.1.43, 1.5.1.-), encoded by bin24.fa_assembly.RAST.CDS.425 and bin24.fa_assembly.RAST.CDS.425_mRNA. Rhea 34113, 34114; KEGG R09079; MetaNetX MNXR96936.
- H+ + (2S)-2-amino-5-[(3-aminopropyl)amino]pentanoate => CO2 + Spermidine in the cytosol. carboxyspermidine carboxy-lyase (spermidine-forming) (EC 4.1.1.-, 4.1.1.96), encoded by bin24.fa_assembly.RAST.CDS.424_mRNA and bin24.fa_assembly.RAST.CDS.424. Rhea 34098, 34096; KEGG R09081; MetaNetX MNXR96935.
- H2O + NADP + 4-Aminobutanal => NADPH + 2 H+ + GABA in the cytosol. 4-Aminobutyraldehyde:NAD+ oxidoreductase (EC 1.2.1.3), encoded by bin24.fa_assembly.RAST.CDS.382 and bin24.fa_assembly.RAST.CDS.381_mRNA and bin24.fa_assembly.RAST.CDS.382_mRNA and bin24.fa_assembly.RAST.CDS.381. Rhea 30806; KEGG R01986; MetaNetX MNXR94991.
- H2O + NAD + 4-Aminobutanal => NADH + 2 H+ + GABA in the cytosol. 4-aminobutanal:NAD+ 1-oxidoreductase (EC 1.2.1.-, 1.2.1.3, 1.2.1.19), encoded by bin24.fa_assembly.RAST.CDS.382 and bin24.fa_assembly.RAST.CDS.381_mRNA and bin24.fa_assembly.RAST.CDS.382_mRNA and bin24.fa_assembly.RAST.CDS.381. Rhea 19106, 19108; KEGG R02549; MetaNetX MNXR95191.
- Phosphocreatine => Phosphate + Creatinine in the cytosol. rxn05129, no gene assigned. KEGG R07420; MetaNetX MNXR111061.
- H2O + H+ + Creatinine <=> NH3 + N-Methylhydantoin in the cytosol. Creatinine iminohydrolase (EC 3.5.4.1, 3.5.4.21), encoded by bin24.fa_assembly.RAST.CDS.1322 and bin24.fa_assembly.RAST.CDS.1322_mRNA. Rhea 12684, 12682; KEGG R02922; MetaNetX MNXR107828.
- Acetyl-CoA + L-Glutamate => CoA + H+ + N-Acetyl-L-glutamate in the cytosol. Acetyl-CoA:L-glutamate N-acetyltransferase (EC 2.3.1.1), encoded by bin24.fa_assembly.RAST.CDS.28 and bin24.fa_assembly.RAST.CDS.106_mRNA and bin24.fa_assembly.RAST.CDS.28_mRNA and bin24.fa_assembly.RAST.CDS.106. Rhea 24295; KEGG R00259; MetaNetX MNXR95259.
- H2O + NAD + L-Glutamate5-semialdehyde => NADH + L-Glutamate + 2 H+ in the cytosol. L-Glutamate 5-semialdehyde:NAD+ oxidoreductase (EC 1.2.1.88, 1.5.1.12), encoded by (bin24.fa_assembly.RAST.CDS.597_mRNA and bin24.fa_assembly.RAST.CDS.597) or bin24.fa_assembly.RAST.CDS.597. Rhea 30238, 30236; KEGG R00245; MetaNetX MNXR103352.
- ATP + L-Glutamate => L-Glutamyl 5-phosphate + ADP in the cytosol. ATP:L-glutamate 5-phosphotransferase (EC 2.7.2.11), no gene assigned. Rhea 14880, 14878; KEGG R00239; MetaNetX MNXR100277.
- NADPH + H+ + L-Glutamyl 5-phosphate => NADP + Phosphate + L-Glutamate5-semialdehyde in the cytosol. L-glutamate-5-semialdehyde:NADP+ 5-oxidoreductase (phosphorylating) (EC 1.2.1.41), no gene assigned. Rhea 19544, 19543; KEGG R03313; MetaNetX MNXR99896.
- L-Glutamate5-semialdehyde => H2O + H+ + 1-Pyrroline-5-carboxylate in the cytosol. L-glutamate 5-semialdehyde dehydratase (spontaneous), no gene assigned. Rhea 28237; KEGG R03314; MetaNetX MNXR139188, MNXR99897.
- NADH + 2 H+ + 1-Pyrroline-5-carboxylate => NAD + L-Proline in the cytosol. L-Proline:NAD+ 5-oxidoreductase (EC 1.5.1.2), no gene assigned. Rhea 14108; KEGG R01248; MetaNetX MNXR139029, MNXR102303.
- L-Glutamate + L-Glutamate5-semialdehyde => 2-Oxoglutarate + Ornithine in the cytosol. L-Ornithine:2-oxo-acid aminotransferase (EC 2.6.1.13), no gene assigned. Rhea 25163; KEGG R00667; MetaNetX MNXR102220.

Genes: bin24.fa_assembly.RAST.CDS.28, bin24.fa_assembly.RAST.CDS.106_mRNA, bin24.fa_assembly.RAST.CDS.28_mRNA, bin24.fa_assembly.RAST.CDS.106, bin24.fa_assembly.RAST.CDS.1322, bin24.fa_assembly.RAST.CDS.1322_mRNA, bin24.fa_assembly.RAST.CDS.1480, bin24.fa_assembly.RAST.CDS.1480_mRNA, bin24.fa_assembly.RAST.CDS.1081_mRNA, bin24.fa_assembly.RAST.CDS.1397, bin24.fa_assembly.RAST.CDS.1397_mRNA, bin24.fa_assembly.RAST.CDS.1081, bin24.fa_assembly.RAST.CDS.1539, bin24.fa_assembly.RAST.CDS.1539_mRNA, bin24.fa_assembly.RAST.CDS.1084_mRNA, bin24.fa_assembly.RAST.CDS.1084, bin24.fa_assembly.RAST.CDS.382, bin24.fa_assembly.RAST.CDS.381_mRNA, bin24.fa_assembly.RAST.CDS.382_mRNA, bin24.fa_assembly.RAST.CDS.381, bin24.fa_assembly.RAST.CDS.597_mRNA, bin24.fa_assembly.RAST.CDS.597, bin24.fa_assembly.RAST.CDS.1481, bin24.fa_assembly.RAST.CDS.1481_mRNA, bin24.fa_assembly.RAST.CDS.424_mRNA, bin24.fa_assembly.RAST.CDS.424, bin24.fa_assembly.RAST.CDS.425, bin24.fa_assembly.RAST.CDS.425_mRNA

Subsystem: Arginine and proline metabolism